One subsystem of AGORA2 Pseudomonas aeruginosa M18, a genome-scale metabolic model of Pseudomonas aeruginosa M18, version 2.01: 20 reactions and 53 genes.
Reactions are grouped by the subsystem they have in other AGORA2 strains.

reaction | equation | compartment | EC | gene rule | PMID
2-Oxoaldehyde:NAD+ 2-oxidoreductase | 2-Oxoaldehyde + H2O + NAD+ <-> 2-Oxocarboxylate + 2 H+ + NADH | cytoplasm | - | WP_014603150.1 or WP_014602941.1 | -
alpha-amino acid:NADP+ oxidoreductase (deaminating) | alpha-Amino acid + H2O + NADP+ <-> 2-Oxocarboxylate + NADPH + Ammonium | cytoplasm | - | PAM18_RS07950 or WP_003091859.1 | -
L-amino-aicd:NAD+ oxidoreductase (deaminating) | H2O + L-2-Amino acid + NAD+ <-> 2-Oxocarboxylate + NADH + Ammonium | cytoplasm | - | PAM18_RS07950 or WP_003091859.1 | -
Amide hydrolase | Amide + H2O <-> R total + Ammonium | cytoplasm | - | WP_014603399.1 or PAM18_RS28170 or PAM18_RS27220 or WP_003106035.1 or PAM18_RS07140 or PAM18_RS28945 or PAM18_RS01465 | -
cyclic 2,3-diphosphoglycerate synthase | 2,3-bisphosphonato-D-glycerate(5-) + ATP + H+ <-> ADP + Cyclic 2,3-bisphospho-D-glycerate + phosphate | cytoplasm | - | WP_003098560.1 or PAM18_RS06675 | -
D-Glyceraldehyde 3-phosphate phosphatase | L-arginine + Glyceraldehyde 3-phosphate <-> H+ + L-N2-(2-Carboxyethyl)arginine + phosphate | cytoplasm | - | PAM18_RS23200 or WP_014603292.1 | -
Carboxylic Acid Dissociation | CO2 + H2O <-> H+ + Bicarbonate | cytoplasm | 4.2.1.1 | PAM18_RS00520 or PAM18_RS24465 or WP_003107081.1 or PAM18_RS15340 or WP_003095021.1 or WP_003083701.1 or WP_014603083.1 | -
Peptidylproline Cis-Trans-Isomerase | Peptidylproline-(Omega=0) <-> Peptidylproline-(Omega=180) | cytoplasm | 5.2.1.8 | WP_014602327.1 or WP_014603256.1 | -
Methylated-DNA-[Protein]-Cysteine S-Methyltransferase | Protein-L-Cysteine + Dna-Containing-6-O-Methylguanine <-> Protein-S-Methyl-L-Cysteine + Dna-Containing-Guanine | cytoplasm | 2.1.1.63 | PAM18_RS10930 or WP_003452374.1 | -
S-Adenosyl-L-Methionine:2- (3-Carboxy-3-Aminopropyl)-L-Histidine Methyltransferase | Peptide-2-[3-Carboxy-3-(Methylammonio)Propyl]-L-Histidine + S-Adenosyl-L-homocysteine + H+ <-> Peptide-2-(3-Carboxy-3-Aminopropyl)-L-Histidine + S-Adenosyl-L-methionine | cytoplasm | 2.1.1.98 | WP_014603233.1 | -
alcohol:NAD+ oxidoreductase | 2-Hydroxymethylnaphthalene + NAD+ <-> 2-Naphthaldehyde + H+ + NADH | cytoplasm | - | PAM18_RS14210 or PAM18_RS15000 or PAM18_RS28355 or WP_003120138.1 or PAM18_RS19850 or WP_003113628.1 or PAM18_RS27120 or WP_009876076.1 or PAM18_RS15655 or WP_003119102.1 or WP_003113749.1 | -
alcohol:NAD+ oxidoreductase | 1-Hydroxymethylnaphthalene + NAD+ <-> 1-Naphthaldehyde + H+ + NADH | cytoplasm | - | WP_003120138.1 or PAM18_RS14210 or PAM18_RS15000 or PAM18_RS28355 or PAM18_RS27120 or WP_009876076.1 or WP_003119102.1 or PAM18_RS15655 or WP_003113749.1 or PAM18_RS19850 or WP_003113628.1 | -
Orthophosphoric-monoester phosphohydrolase (alkaline optimum) | H2O + Phosphate monoester <-> H+ + alcohol + phosphate | cytoplasm | - | WP_003453877.1 | -
NAD+:peptide-diphthamide N-(ADP-D-ribosyl)transferase | NAD+ + Peptide diphthamide <-> H+ + Nicotinamide + Peptide N-(ADP-D-ribosyl)diphthamide | cytoplasm | - | PAM18_RS23565 | -
primary_alcohol:NAD+ oxidoreductase | Primary alcohol + NAD+ <-> Aldehyde + H+ + NADH | cytoplasm | - | PAM18_RS28355 or PAM18_RS14210 or PAM18_RS15000 or WP_003120138.1 or WP_003113628.1 or PAM18_RS19850 or WP_009876076.1 or PAM18_RS15655 or WP_003119102.1 or WP_003113749.1 or PAM18_RS27120 | -
Aldehyde:oxygen oxidoreductase | Aldehyde + H2O + O2 -> R total + Hydrogen peroxide + H+ | cytoplasm | - | WP_014603034.1 or WP_003102357.1 | -
[Acetyl-CoA carboxylase] phosphate phosphohydrolase | [Acetyl-CoA carboxylase] phosphate + H2O <-> [Acetyl-CoA carboxylase] + H+ + phosphate | cytoplasm | - | WP_014602526.1 | -
Peroxidase (Multiple Substrates) | Hydrogen peroxide + methanol -> formaldehyde + 2 H2O | cytoplasm | 1.11.1.21, 1.11.1.6, 1.11.1.7 | PAM18_RS24055 or WP_003103909.1 or WP_014603014.1 or PAM18_RS03560 or PAM18_RS15910 or WP_003094881.1 or PAM18_RS14845 or WP_003102302.1 or WP_003099129.1 or WP_003092073.1 | -
Secondary_alcohol:NAD+ oxidoreductase | Secondary alcohol + NAD+ <-> H+ + Ketone + NADH | cytoplasm | - | PAM18_RS28355 or PAM18_RS15000 or PAM18_RS14210 or WP_003120138.1 or WP_003113628.1 or PAM18_RS19850 or PAM18_RS15655 or WP_009876076.1 or WP_003119102.1 or WP_003113749.1 or PAM18_RS27120 | -
(S)-Methylmalonate Semialdehyde:Oxygen Oxidoreductase Valine, Leucine And Isoleucine Degradation | Methylmalonate + Hydrogen peroxide + H+ <-> 2-methyl-3-oxopropanoate + H2O + O2 | cytoplasm | 1.2.3.1 | WP_014603034.1 or WP_003102357.1 | -

Subsystem: Miscellaneous